A KEGG organism pathway
Organism: Sphingomonas bisphenolicum (Prokaryotes > Bacteria > Alphaproteobacteria > Sphingomonas) (part 1 of 2)
Genes are placed on KEGG's reference pathway by orthology. The organism may not use every step.

Reaction sequence 1:
Step 1: Cob(II)yrinate a,c diamide => Adenosyl cobyrinate a,c diamide. 2 ATP + 2 Cob(II)yrinate a,c diamide + [Reduced NADPH---hemoprotein reductase] <=> 2 Triphosphate + 2 Adenosyl cobyrinate a,c diamide + [Oxidized NADPH---hemoprotein reductase] (R12184, EC 2.5.1.17). Catalysed by cob(I)alamin adenosyltransferase: SBA_ch1_01010; cob(I)alamin adenosyltransferase: cobO (SBA_ch2_1920).
Step 2: Adenosyl cobyrinate a,c diamide => Adenosyl cobyrinate hexaamide. Adenosyl cobyrinate a,c diamide + 4 L-Glutamine + 4 ATP + 4 H2O <=> Adenosyl cobyrinate hexaamide + 4 L-Glutamate + 4 Orthophosphate + 4 ADP (R05225, EC 6.3.5.10). Catalysed by adenosylcobyric acid synthase: cobQ (SBA_ch1_25410).
Step 3: Adenosyl cobyrinate hexaamide => Adenosyl cobinamide. ATP + Adenosyl cobyrinate hexaamide + (R)-1-Aminopropan-2-ol <=> ADP + Orthophosphate + Adenosyl cobinamide (R07302, EC 6.3.1.10). Catalysed by cobalamin biosynthesis protein CobC: cobC (SBA_ch2_6400); adenosylcobinamide-phosphate synthase: cobD (SBA_ch2_6390).
Step 4: Adenosyl cobinamide => Adenosyl cobinamide phosphate. Adenosyl cobinamide + ATP <=> Adenosyl cobinamide phosphate + ADP (R05221, EC 2.7.1.156). Catalysed by adenosylcobinamide kinase / adenosylcobinamide-phosphate guanylyltransferase: cobP (SBA_ch2_6380). Alternatively: Adenosyl cobinamide + GTP <=> Adenosyl cobinamide phosphate + GDP (R06558, EC 2.7.1.156). Catalysed by adenosylcobinamide kinase / adenosylcobinamide-phosphate guanylyltransferase: cobP.
- Alternative to steps 3-4: Adenosyl cobyrinate hexaamide => Adenosyl cobinamide phosphate. Adenosyl cobyrinate hexaamide + D-1-Aminopropan-2-ol O-phosphate + ATP <=> Adenosyl cobinamide phosphate + ADP + Orthophosphate (R06529, EC 6.3.1.10). Catalysed by cobalamin biosynthesis protein CobC: cobC; adenosylcobinamide-phosphate synthase: cobD.
Step 5: Adenosyl cobinamide phosphate => Adenosine-GDP-cobinamide. Adenosyl cobinamide phosphate + GTP <=> Adenosine-GDP-cobinamide + Diphosphate (R05222, EC 2.7.7.62). Catalysed by adenosylcobinamide kinase / adenosylcobinamide-phosphate guanylyltransferase: cobP.
Step 6: New starting compound: Dimethylbenzimidazole => N1-(5-Phospho-alpha-D-ribosyl)-5,6-dimethylbenzimidazole. Nicotinate D-ribonucleotide + Dimethylbenzimidazole <=> Nicotinate + N1-(5-Phospho-alpha-D-ribosyl)-5,6-dimethylbenzimidazole + H+ (R04148, EC 2.4.2.21). Catalysed by nicotinate-nucleotide--dimethylbenzimidazole phosphoribosyltransferase: cobT (SBA_ch2_6430).
Step 7: N1-(5-Phospho-alpha-D-ribosyl)-5,6-dimethylbenzimidazole => alpha-Ribazole. N1-(5-Phospho-alpha-D-ribosyl)-5,6-dimethylbenzimidazole + H2O <=> alpha-Ribazole + Orthophosphate (R04594, EC 3.1.3.73). Catalysed by alpha-ribazole phosphatase: SBA_ch2_6420.
Step 8: Adenosine-GDP-cobinamide + alpha-Ribazole => Cobamide coenzyme. Cobamide coenzyme + GMP <=> Adenosine-GDP-cobinamide + alpha-Ribazole (R05223, EC 2.7.8.26). Catalysed by adenosylcobinamide-GDP ribazoletransferase: SBA_ch2_6410.

Reaction sequence 2:
Step 1: L-Aspartate => Iminoaspartate. L-Aspartate + Oxygen <=> Iminoaspartate + Hydrogen peroxide (R00481, EC 1.4.3.16). Catalysed by L-aspartate oxidase: nadB (SBA_ch1_00700).
Step 2: Iminoaspartate => Quinolinate. Quinolinate + 2 H2O + Orthophosphate <=> Iminoaspartate + Glycerone phosphate (R04292, EC 2.5.1.72). Catalysed by quinolinate synthase: nadA (SBA_ch1_36670).
Step 3: Quinolinate => Nicotinate D-ribonucleotide. Nicotinate D-ribonucleotide + Diphosphate + CO2 <=> Quinolinate + 5-Phospho-alpha-D-ribose 1-diphosphate (R03348, EC 2.4.2.19). Catalysed by nicotinate-nucleotide pyrophosphorylase (carboxylating): SBA_ch1_36640.
Step 4: Nicotinate D-ribonucleotide => Deamino-NAD+. ATP + Nicotinate D-ribonucleotide <=> Diphosphate + Deamino-NAD+ (R03005, EC 2.7.7.18). Catalysed by nicotinate-nucleotide adenylyltransferase: nadD (SBA_ch1_09370).
Step 5: Deamino-NAD+ => NAD+. ATP + Deamino-NAD+ + Ammonia <=> AMP + Diphosphate + NAD+ (R00189, EC 6.3.1.5). Catalysed by NAD+ synthase: nadE_1 (SBA_ch1_06970). Alternatively: ATP + Deamino-NAD+ + L-Glutamine + H2O <=> AMP + Diphosphate + NAD+ + L-Glutamate (R00257, EC 6.3.5.1). Catalysed by NAD+ synthase (glutamine-hydrolysing): nadE_2 (SBA_ch1_27630).

Reaction sequence 3:
Step 1: UMP <=> UDP. ATP + UMP <=> ADP + UDP (R00158, EC 2.7.4.22). Catalysed by uridylate kinase: pyrH (SBA_ch1_17090).
Step 2: UDP <=> UTP. ATP + UDP <=> ADP + UTP (R00156, EC 2.7.4.6). Catalysed by nucleoside-diphosphate kinase: ndk (SBA_ch1_15300).
Step 3: UTP => CTP. ATP + UTP + Ammonia <=> ADP + Orthophosphate + CTP (R00571, EC 6.3.4.2). Catalysed by CTP synthase: pyrG (SBA_ch1_17510). Alternatively: ATP + UTP + L-Glutamine + H2O <=> ADP + Orthophosphate + CTP + L-Glutamate (R00573, EC 6.3.4.2). Catalysed by CTP synthase: pyrG.
Step 4: CTP <=> CDP. ATP + CDP <=> ADP + CTP (R00570, EC 2.7.4.6). Catalysed by nucleoside-diphosphate kinase: ndk.

Reaction sequence 4:
Step 1: Pantothenate => D-4'-Phosphopantothenate. ATP + Pantothenate <=> ADP + D-4'-Phosphopantothenate (R03018, EC 2.7.1.33). Catalysed by type III pantothenate kinase: coaX (SBA_ch1_22900).
Step 2: D-4'-Phosphopantothenate => (R)-4'-Phosphopantothenoyl-L-cysteine. CTP + D-4'-Phosphopantothenate + L-Cysteine <=> CMP + Diphosphate + (R)-4'-Phosphopantothenoyl-L-cysteine (R04231, EC 6.3.2.5). Catalysed by phosphopantothenoylcysteine decarboxylase / phosphopantothenate---cysteine ligase: SBA_ch1_12840.
Step 3: (R)-4'-Phosphopantothenoyl-L-cysteine => Pantetheine 4'-phosphate. (R)-4'-Phosphopantothenoyl-L-cysteine <=> Pantetheine 4'-phosphate + CO2 (R03269, EC 4.1.1.36). Catalysed by phosphopantothenoylcysteine decarboxylase / phosphopantothenate---cysteine ligase: SBA_ch1_12840.
Step 4: Pantetheine 4'-phosphate => Dephospho-CoA. ATP + Pantetheine 4'-phosphate <=> Diphosphate + Dephospho-CoA (R03035, EC 2.7.7.3). Catalysed by pantetheine-phosphate adenylyltransferase: coaD (SBA_ch1_17390).
Step 5: Dephospho-CoA => CoA. ATP + Dephospho-CoA <=> ADP + CoA (R00130, EC 2.7.1.24). Catalysed by dephospho-CoA kinase: coaE (SBA_ch1_05610).

Reaction sequence 5:
Step 1: Pimeloyl-[acyl-carrier protein] => 8-Amino-7-oxononanoate. Pimeloyl-[acyl-carrier protein] + L-Alanine <=> 8-Amino-7-oxononanoate + Acyl-carrier protein + CO2 (R10124, EC 2.3.1.47). Catalysed by 8-amino-7-oxononanoate synthase: bioF (SBA_ch1_04370).
Step 2: New starting compound: Pimeloyl-CoA => 8-Amino-7-oxononanoate. Pimeloyl-CoA + L-Alanine <=> 8-Amino-7-oxononanoate + CoA + CO2 (R03210, EC 2.3.1.47). Catalysed by 8-amino-7-oxononanoate synthase: bioF.
Step 3: 8-Amino-7-oxononanoate => 7,8-Diaminononanoate. S-Adenosyl-L-methionine + 8-Amino-7-oxononanoate <=> S-Adenosyl-4-methylthio-2-oxobutanoate + 7,8-Diaminononanoate (R03231, EC 2.6.1.62). Catalysed by adenosylmethionine---8-amino-7-oxononanoate aminotransferase: bioA (SBA_ch1_04430).
Step 4: 7,8-Diaminononanoate => Dethiobiotin. ATP + 7,8-Diaminononanoate + CO2 <=> ADP + Orthophosphate + Dethiobiotin (R03182, EC 6.3.3.3). Catalysed by dethiobiotin synthetase: bioD (SBA_ch1_04380).
Step 5: Dethiobiotin => Biotin. Dethiobiotin + Sulfur donor + 2 S-Adenosyl-L-methionine + 2 e- + 2 H+ <=> Biotin + 2 L-Methionine + 2 5'-Deoxyadenosine (R01078, EC 2.8.1.6). Catalysed by biotin synthase: bioB_1 (SBA_ch1_21920), bioB_2 (SBA_ch1_24720).

Reaction sequence 6:
Step 1: GTP => (8S)-3',8-Cyclo-7,8-dihydroguanosine 5'-triphosphate. GTP + S-Adenosyl-L-methionine + Reduced acceptor <=> (8S)-3',8-Cyclo-7,8-dihydroguanosine 5'-triphosphate + 5'-Deoxyadenosine + L-Methionine + Acceptor (R09394, EC 4.1.99.22). Catalysed by GTP 3',8-cyclase: moaA (SBA_ch1_30520).
Step 2: (8S)-3',8-Cyclo-7,8-dihydroguanosine 5'-triphosphate => Precursor Z. (8S)-3',8-Cyclo-7,8-dihydroguanosine 5'-triphosphate + H2O <=> Precursor Z + Diphosphate (R11372, EC 4.6.1.17). Catalysed by cyclic pyranopterin monophosphate synthase: moaC (SBA_ch1_23150).
Step 3: Precursor Z => Molybdopterin. Precursor Z + 2 Thiocarboxy-[sulfur-carrier protein] <=> Molybdopterin + 2 Sulfur-carrier protein (R09395, EC 2.8.1.12). Catalysed by molybdopterin synthase catalytic subunit: SBA_ch1_33610.
Step 4: Molybdopterin => Adenylated molybdopterin. ATP + Molybdopterin <=> Diphosphate + Adenylated molybdopterin (R09726, EC 2.7.7.75). Catalysed by molybdopterin adenylyltransferase: SBA_ch1_25120.
Step 5: Adenylated molybdopterin => Molybdoenzyme molybdenum cofactor. Adenylated molybdopterin + Molybdate <=> Molybdoenzyme molybdenum cofactor + AMP + H2O (R09735, EC 2.10.1.1). Catalysed by molybdopterin molybdotransferase: moeA (SBA_ch1_23140).

Reaction sequence 7:
Step 1: IMP => N6-(1,2-Dicarboxyethyl)-AMP. GTP + IMP + L-Aspartate <=> GDP + Orthophosphate + N6-(1,2-Dicarboxyethyl)-AMP (R01135, EC 6.3.4.4). Catalysed by adenylosuccinate synthase: purA (SBA_ch1_11530).
Step 2: N6-(1,2-Dicarboxyethyl)-AMP => AMP. N6-(1,2-Dicarboxyethyl)-AMP <=> Fumarate + AMP (R01083, EC 4.3.2.2). Catalysed by adenylosuccinate lyase: SBA_ch1_21060.
Step 3: AMP => ADP. ATP + AMP <=> 2 ADP (R00127, EC 2.7.4.3). Catalysed by adenylate kinase: adk (SBA_ch1_10690).
Step 4: ADP => ATP. ATP + NDP <=> ADP + Nucleoside triphosphate (R00331, EC 2.7.4.6). Catalysed by nucleoside-diphosphate kinase: ndk.

Reaction sequence 8:
Step 1: Octanoyl-[acp] => [Lipoyl-carrier protein E2]-N6-octanoyl-L-lysine. Octanoyl-[acp] + Lipoyl-carrier protein E2 <=> [Lipoyl-carrier protein E2]-N6-octanoyl-L-lysine + Acyl-carrier protein (R12427, EC 2.3.1.181). Catalysed by lipoyl(octanoyl) transferase: lipB (SBA_ch1_12450).
Step 2: [Lipoyl-carrier protein E2]-N6-octanoyl-L-lysine => Enzyme N6-(dihydrolipoyl)lysine. [Lipoyl-carrier protein E2]-N6-octanoyl-L-lysine + [Fe-S] cluster scaffold protein carrying a [4Fe-4S]2+ cluster + 2 S-Adenosyl-L-methionine + 2 Reduced [2Fe-2S] ferredoxin + 8 H+ <=> Enzyme N6-(dihydrolipoyl)lysine + [Fe-S] cluster scaffold protein + 2 Hydrogen sulfide + 4 Fe2+ + 2 L-Methionine + 2 5'-Deoxyadenosine + 2 Oxidized [2Fe-2S] ferredoxin (R12423, EC 2.8.1.8). Catalysed by lipoyl synthase: lipA1 (SBA_ch1_23460).
Step 3: From the substrate of step 1: Octanoyl-[acp] => [Glycine cleavage system H]-N6-octanoyl-L-lysine. Octanoyl-[acp] + Glycine cleavage system H <=> [Glycine cleavage system H]-N6-octanoyl-L-lysine + Acyl-carrier protein (R12428, EC 2.3.1.181). Catalysed by lipoyl(octanoyl) transferase: lipB.
Step 4: [Glycine cleavage system H]-N6-octanoyl-L-lysine => Dihydrolipoylprotein. [Glycine cleavage system H]-N6-octanoyl-L-lysine + [Fe-S] cluster scaffold protein carrying a [4Fe-4S]2+ cluster + 2 S-Adenosyl-L-methionine + 2 Reduced [2Fe-2S] ferredoxin + 8 H+ <=> Dihydrolipoylprotein + [Fe-S] cluster scaffold protein + 2 Hydrogen sulfide + 4 Fe2+ + 2 L-Methionine + 2 5'-Deoxyadenosine + 2 Oxidized [2Fe-2S] ferredoxin (R12424, EC 2.8.1.8). Catalysed by lipoyl synthase: lipA1.

Reaction sequence 9:
Step 1: L-Glutamate => gamma-L-Glutamyl-L-cysteine. ATP + L-Glutamate + L-Cysteine <=> ADP + Orthophosphate + gamma-L-Glutamyl-L-cysteine (R00894, EC 6.3.2.2). Catalysed by glutamate---cysteine ligase: gsh1 (SBA_ch1_08290).
Step 2: gamma-L-Glutamyl-L-cysteine => Glutathione. ATP + gamma-L-Glutamyl-L-cysteine + Glycine <=> ADP + Orthophosphate + Glutathione (R00497, EC 6.3.2.3). Catalysed by glutathione synthase: gshB (SBA_ch1_00060).

Reaction sequence 10 (genes listed for only part of it):
Step 1: Malonyl-[acyl-carrier protein] => Malonyl-[acp] methyl ester. S-Adenosyl-L-methionine + Malonyl-[acyl-carrier protein] <=> S-Adenosyl-L-homocysteine + Malonyl-[acp] methyl ester (R09543, EC 2.1.1.197). Catalysed by malonyl-CoA O-methyltransferase: SBA_ch1_17320.
Step 2: Malonyl-[acp] methyl ester => 3-Ketoglutaryl-[acp] methyl ester. Malonyl-[acp] methyl ester + Malonyl-[acyl-carrier protein] <=> 3-Ketoglutaryl-[acp] methyl ester + CO2 + Acyl-carrier protein (R10115, EC 2.3.1.179). Catalysed by 3-oxoacyl-[acyl-carrier-protein] synthase II: SBA_ch1_32720.
Step 3: 3-Ketoglutaryl-[acp] methyl ester => 3-Hydroxyglutaryl-[acp] methyl ester. 3-Ketoglutaryl-[acp] methyl ester + NADPH + H+ <=> 3-Hydroxyglutaryl-[acp] methyl ester + NADP+ (R10116, EC 1.1.1.100). Catalysed by 3-oxoacyl-[acyl-carrier protein] reductase: SBA_ch1_21330, SBA_ch1_32760, SBA_ch2_0570, fabG-2 (SBA_ch2_0880), fabG_1 (SBA_ch2_4460), SBA_ch2_4600.
Step 4: 3-Hydroxyglutaryl-[acp] methyl ester => Enoylglutaryl-[acp] methyl ester. 3-Hydroxyglutaryl-[acp] methyl ester <=> Enoylglutaryl-[acp] methyl ester + H2O (R10117, EC 4.2.1.59). Catalysed by 3-hydroxyacyl-[acyl-carrier-protein] dehydratase: fabZ (SBA_ch1_17170).
Step 5: Enoylglutaryl-[acp] methyl ester => Glutaryl-[acp] methyl ester. Enoylglutaryl-[acp] methyl ester + NADPH + H+ <=> Glutaryl-[acp] methyl ester + NADP+ (R10118, EC 1.3.1.10). Catalysed by enoyl-[acyl-carrier protein] reductase I: fabI-2 (SBA_ch1_11640).
Step 6: Glutaryl-[acp] methyl ester => 3-Ketopimeloyl-[acp] methyl ester. Glutaryl-[acp] methyl ester + Malonyl-[acyl-carrier protein] <=> 3-Ketopimeloyl-[acp] methyl ester + CO2 + Acyl-carrier protein (R10119, EC 2.3.1.179). Catalysed by 3-oxoacyl-[acyl-carrier-protein] synthase II: SBA_ch1_32720.
Step 7: 3-Ketopimeloyl-[acp] methyl ester => 3-Hydroxypimeloyl-[acp] methyl ester. 3-Ketopimeloyl-[acp] methyl ester + NADPH + H+ <=> 3-Hydroxypimeloyl-[acp] methyl ester + NADP+ (R10120, EC 1.1.1.100). Catalysed by 3-oxoacyl-[acyl-carrier protein] reductase: SBA_ch1_21330, SBA_ch1_32760, SBA_ch2_0570, fabG-2, fabG_1, SBA_ch2_4600.
Step 8: 3-Hydroxypimeloyl-[acp] methyl ester => Enoylpimeloyl-[acp] methyl ester. 3-Hydroxypimeloyl-[acp] methyl ester <=> Enoylpimeloyl-[acp] methyl ester + H2O (R10121, EC 4.2.1.59). Catalysed by 3-hydroxyacyl-[acyl-carrier-protein] dehydratase: fabZ.
Step 9: Enoylpimeloyl-[acp] methyl ester => Pimeloyl-[acyl-carrier protein] methyl ester. Enoylpimeloyl-[acp] methyl ester + NADPH + H+ <=> Pimeloyl-[acyl-carrier protein] methyl ester + NADP+ (R10122, EC 1.3.1.10). Catalysed by enoyl-[acyl-carrier protein] reductase I: fabI-2.
Step 10: Pimeloyl-[acyl-carrier protein] methyl ester => Pimeloyl-[acyl-carrier protein]. Reaction R09725. No gene is listed for this step.

Reaction sequence 11 (genes listed for only part of it):
Step 1: GTP => 2,5-Diamino-6-(5-phospho-D-ribosylamino)pyrimidin-4(3H)-one. GTP + 4 H2O <=> Formate + 2,5-Diamino-6-(5-phospho-D-ribosylamino)pyrimidin-4(3H)-one + 2 Orthophosphate (R00425, EC 3.5.4.25). Catalysed by GTP cyclohydrolase II: ribA (SBA_ch1_05780); 3,4-dihydroxy 2-butanone 4-phosphate synthase / GTP cyclohydrolase II: ribBA (SBA_ch1_07370), SBA_ch1_19440, SBA_ch2_3820.
Step 2: 2,5-Diamino-6-(5-phospho-D-ribosylamino)pyrimidin-4(3H)-one => 5-Amino-6-(5'-phosphoribosylamino)uracil. 2,5-Diamino-6-(5-phospho-D-ribosylamino)pyrimidin-4(3H)-one + H2O <=> 5-Amino-6-(5'-phosphoribosylamino)uracil + Ammonia (R03459, EC 3.5.4.26). Catalysed by diaminohydroxyphosphoribosylaminopyrimidine deaminase / 5-amino-6-(5-phosphoribosylamino)uracil reductase: SBA_ch1_07390.
Step 3: 5-Amino-6-(5'-phosphoribosylamino)uracil => 5-Amino-6-(5'-phospho-D-ribitylamino)uracil. 5-Amino-6-(5'-phospho-D-ribitylamino)uracil + NADP+ <=> 5-Amino-6-(5'-phosphoribosylamino)uracil + NADPH + H+ (R03458, EC 1.1.1.193). Catalysed by diaminohydroxyphosphoribosylaminopyrimidine deaminase / 5-amino-6-(5-phosphoribosylamino)uracil reductase: SBA_ch1_07390.
Step 4: 5-Amino-6-(5'-phospho-D-ribitylamino)uracil => 5-Amino-6-(1-D-ribitylamino)uracil. Reaction R07280. No gene is listed for this step.
Step 5: New starting compound: D-Ribulose 5-phosphate => L-3,4-Dihydroxybutan-2-one 4-phosphate. D-Ribulose 5-phosphate <=> L-3,4-Dihydroxybutan-2-one 4-phosphate + Formate (R07281, EC 4.1.99.12). Catalysed by 3,4-dihydroxy 2-butanone 4-phosphate synthase / GTP cyclohydrolase II: ribBA, SBA_ch1_19440, SBA_ch2_3820.
Step 6: 5-Amino-6-(1-D-ribitylamino)uracil + L-3,4-Dihydroxybutan-2-one 4-phosphate => 6,7-Dimethyl-8-(D-ribityl)lumazine. 5-Amino-6-(1-D-ribitylamino)uracil + L-3,4-Dihydroxybutan-2-one 4-phosphate <=> 6,7-Dimethyl-8-(D-ribityl)lumazine + 2 H2O + Orthophosphate (R04457, EC 2.5.1.78). Catalysed by 6,7-dimethyl-8-ribityllumazine synthase: ribH (SBA_ch1_07360).
Step 7: 6,7-Dimethyl-8-(D-ribityl)lumazine => Riboflavin. 2 6,7-Dimethyl-8-(D-ribityl)lumazine <=> Riboflavin + 5-Amino-6-(1-D-ribitylamino)uracil (R00066, EC 2.5.1.9). Catalysed by riboflavin synthase: SBA_ch1_07380.
Step 8: Riboflavin => FMN. ATP + Riboflavin <=> ADP + FMN (R00549, EC 2.7.1.26). Catalysed by riboflavin kinase / FMN adenylyltransferase: SBA_ch1_18370.
Step 9: FMN => FAD. ATP + FMN <=> Diphosphate + FAD (R00161, EC 2.7.7.2). Catalysed by riboflavin kinase / FMN adenylyltransferase: SBA_ch1_18370.

Reaction sequence 12 (genes listed for only part of it):
Step 1: L-Glutamate => L-Glutamyl-tRNA(Glu). tRNA(Glu) + L-Glutamate + ATP <=> L-Glutamyl-tRNA(Glu) + Diphosphate + AMP (R05578, EC 6.1.1.17). Catalysed by glutamyl-tRNA synthetase: gltX (SBA_ch1_06980), gltX2 (SBA_ch1_23000).
Step 2: L-Glutamyl-tRNA(Glu) => (S)-4-Amino-5-oxopentanoate. Reaction R04109. No gene is listed for this step.
Step 3: (S)-4-Amino-5-oxopentanoate => 5-Aminolevulinate. Reaction R02272. No gene is listed for this step.
Step 4: 5-Aminolevulinate => Porphobilinogen. 2 5-Aminolevulinate <=> Porphobilinogen + 2 H2O (R00036, EC 4.2.1.24). Catalysed by porphobilinogen synthase: SBA_ch1_33330.
Step 5: Porphobilinogen => Hydroxymethylbilane. 4 Porphobilinogen + H2O <=> Hydroxymethylbilane + 4 Ammonia (R00084, EC 2.5.1.61). Catalysed by hydroxymethylbilane synthase: hemC (SBA_ch1_07050).
Step 6: Hydroxymethylbilane => Uroporphyrinogen III. Hydroxymethylbilane <=> Uroporphyrinogen III + H2O (R03165, EC 4.2.1.75). Catalysed by uroporphyrinogen-III synthase: SBA_ch1_07060.
Step 7: Uroporphyrinogen III => Coproporphyrinogen III. Uroporphyrinogen III <=> Coproporphyrinogen III + 4 CO2 (R03197, EC 4.1.1.37). Catalysed by uroporphyrinogen decarboxylase: hemE (SBA_ch1_05650).
Step 8: Coproporphyrinogen III => Protoporphyrinogen IX. Coproporphyrinogen III + Oxygen <=> Protoporphyrinogen IX + 2 CO2 + 2 H2O (R03220, EC 1.3.3.3). Catalysed by coproporphyrinogen III oxidase: hemF (SBA_ch1_12480).
Step 9: Protoporphyrinogen IX => Protoporphyrin. Protoporphyrinogen IX + 3 Acceptor <=> Protoporphyrin + 3 Reduced acceptor (R12605, EC 1.3.99.-). Catalysed by protoporphyrinogen IX oxidase: SBA_ch1_05660.
Step 10: Protoporphyrin => Heme. Protoporphyrin + Fe2+ <=> Heme + 2 H+ (R00310, EC 4.98.1.1). Catalysed by protoporphyrin/coproporphyrin ferrochelatase: hemH (SBA_ch1_13970).

Reaction sequence 13:
Step 1: L-Glutamine => Carbamoyl phosphate. 2 ATP + L-Glutamine + HCO3- + H2O <=> 2 ADP + Orthophosphate + L-Glutamate + Carbamoyl phosphate (R00575, EC 6.3.5.5). Catalysed by carbamoyl-phosphate synthase large subunit: carB (SBA_ch1_30250); carbamoyl-phosphate synthase small subunit: carA (SBA_ch1_30280).
Step 2: Carbamoyl phosphate => N-Carbamoyl-L-aspartate. Carbamoyl phosphate + L-Aspartate <=> Orthophosphate + N-Carbamoyl-L-aspartate (R01397, EC 2.1.3.2). Catalysed by aspartate carbamoyltransferase catalytic subunit: pyrB (SBA_ch1_34460).
Step 3: N-Carbamoyl-L-aspartate => (S)-Dihydroorotate. (S)-Dihydroorotate + H2O <=> N-Carbamoyl-L-aspartate (R01993, EC 3.5.2.3). Catalysed by dihydroorotase: pyrC_1 (SBA_ch1_25550), pyrC_2 (SBA_ch1_34470).
Step 4: (S)-Dihydroorotate => Orotate. (S)-Dihydroorotate + Quinone <=> Orotate + Hydroquinone (R01868, EC 1.3.5.2). Catalysed by dihydroorotate dehydrogenase: pyrD (SBA_ch1_08840).
Step 5: Orotate + 5-Phospho-alpha-D-ribose 1-diphosphate => Orotidine 5'-phosphate. Orotidine 5'-phosphate + Diphosphate <=> Orotate + 5-Phospho-alpha-D-ribose 1-diphosphate (R01870, EC 2.4.2.10). Catalysed by orotate phosphoribosyltransferase: pyrE (SBA_ch1_03940).
Step 6: Orotidine 5'-phosphate => UMP. Orotidine 5'-phosphate <=> UMP + CO2 (R00965, EC 4.1.1.23). Catalysed by orotidine-5'-phosphate decarboxylase: pyrF (SBA_ch1_20970).

Reaction sequence 14 (genes listed for only part of it):
Step 1: Chorismate <=> 4-Hydroxybenzoate. Reaction R01302. No gene is listed for this step.

This pathway is Biosynthesis of cofactors - Sphingomonas bisphenolicum.
KEGG pathway sbin01240
Class: Pathway map
